Fatty acid activation (cytosolic) in Homo sapiens (part 2 of 3)
Subsystem of ecModel_batch (SysBioChalmers/EnzymeConstrained_humanModels), a genome-scale metabolic model of Homo sapiens. It holds 603 reactions and 6 genes.

reaction | equation | compartment | EC | gene rule | PMID
(No1) | 0.0095785 prot_O60488 [extracellular] + pmet_HMR_0275 [cytosol] => (6Z,9Z)-octadecadienoyl-CoA [cytosol] + AMP [cytosol] + PPi [cytosol] | several | - | ACSL4 | -
(reversible) (arm) | (6Z,9Z)-octadecadienoyl-CoA + AMP + PPi => pmet_HMR_0275_REV | cytosol | - | ACSL4 or ACSL3 or ACSL1 or ACSL5 | -
(reversible) (No1) | 0.00023148 prot_O60488 [extracellular] + pmet_HMR_0275_REV [cytosol] => (6Z,9Z)-octadecadienoic acid [cytosol] + ATP [cytosol] + CoA [cytosol] | several | - | ACSL4 | -
(reversible) (No2) | 0.00023148 prot_O95573 [extracellular] + pmet_HMR_0275_REV [cytosol] => (6Z,9Z)-octadecadienoic acid [cytosol] + ATP [cytosol] + CoA [cytosol] | several | - | ACSL3 | -
(reversible) (No3) | 0.00023148 prot_P33121 [extracellular] + pmet_HMR_0275_REV [cytosol] => (6Z,9Z)-octadecadienoic acid [cytosol] + ATP [cytosol] + CoA [cytosol] | several | - | ACSL1 | -
(reversible) (No4) | 0.00023148 prot_Q9ULC5 [extracellular] + pmet_HMR_0275_REV [cytosol] => (6Z,9Z)-octadecadienoic acid [cytosol] + ATP [cytosol] + CoA [cytosol] | several | - | ACSL5 | -
(No2) | 0.0095785 prot_O95573 [extracellular] + pmet_HMR_0275 [cytosol] => (6Z,9Z)-octadecadienoyl-CoA [cytosol] + AMP [cytosol] + PPi [cytosol] | several | - | ACSL3 | -
(No3) | 0.0095785 prot_P33121 [extracellular] + pmet_HMR_0275 [cytosol] => (6Z,9Z)-octadecadienoyl-CoA [cytosol] + AMP [cytosol] + PPi [cytosol] | several | - | ACSL1 | -
(No4) | 0.0095785 prot_Q9ULC5 [extracellular] + pmet_HMR_0275 [cytosol] => (6Z,9Z)-octadecadienoyl-CoA [cytosol] + AMP [cytosol] + PPi [cytosol] | several | - | ACSL5 | -
(arm) | AMP + nonadecanoyl-CoA + PPi => pmet_HMR_0279 | cytosol | - | ACSL4 or ACSL3 or ACSL1 or ACSL5 | -
(No1) | 0.00023148 prot_O60488 [extracellular] + pmet_HMR_0279 [cytosol] => ATP [cytosol] + CoA [cytosol] + nonadecylic acid [cytosol] | several | - | ACSL4 | -
(reversible) (arm) | ATP + CoA + nonadecylic acid => pmet_HMR_0279_REV | cytosol | - | ACSL4 or ACSL3 or ACSL1 or ACSL5 | -
(reversible) (No1) | 0.0095785 prot_O60488 [extracellular] + pmet_HMR_0279_REV [cytosol] => AMP [cytosol] + nonadecanoyl-CoA [cytosol] + PPi [cytosol] | several | - | ACSL4 | -
(reversible) (No2) | 0.0095785 prot_O95573 [extracellular] + pmet_HMR_0279_REV [cytosol] => AMP [cytosol] + nonadecanoyl-CoA [cytosol] + PPi [cytosol] | several | - | ACSL3 | -
(reversible) (No3) | 0.0095785 prot_P33121 [extracellular] + pmet_HMR_0279_REV [cytosol] => AMP [cytosol] + nonadecanoyl-CoA [cytosol] + PPi [cytosol] | several | - | ACSL1 | -
(reversible) (No4) | 0.0095785 prot_Q9ULC5 [extracellular] + pmet_HMR_0279_REV [cytosol] => AMP [cytosol] + nonadecanoyl-CoA [cytosol] + PPi [cytosol] | several | - | ACSL5 | -
(No2) | 0.00023148 prot_O95573 [extracellular] + pmet_HMR_0279 [cytosol] => ATP [cytosol] + CoA [cytosol] + nonadecylic acid [cytosol] | several | - | ACSL3 | -
(No3) | 0.00023148 prot_P33121 [extracellular] + pmet_HMR_0279 [cytosol] => ATP [cytosol] + CoA [cytosol] + nonadecylic acid [cytosol] | several | - | ACSL1 | -
(No4) | 0.00023148 prot_Q9ULC5 [extracellular] + pmet_HMR_0279 [cytosol] => ATP [cytosol] + CoA [cytosol] + nonadecylic acid [cytosol] | several | - | ACSL5 | -
(arm) | AMP + eicosanoyl-CoA + PPi => pmet_HMR_0283 | cytosol | - | ACSL4 or ACSL3 or ACSL1 or ACSL5 | -
(No1) | 0.00023148 prot_O60488 [extracellular] + pmet_HMR_0283 [cytosol] => ATP [cytosol] + CoA [cytosol] + eicosanoate [cytosol] | several | - | ACSL4 | -
(reversible) (arm) | ATP + CoA + eicosanoate => pmet_HMR_0283_REV | cytosol | - | ACSL4 or ACSL3 or ACSL1 or ACSL5 | -
(reversible) (No1) | 0.0095785 prot_O60488 [extracellular] + pmet_HMR_0283_REV [cytosol] => AMP [cytosol] + eicosanoyl-CoA [cytosol] + PPi [cytosol] | several | - | ACSL4 | -
(reversible) (No2) | 0.0095785 prot_O95573 [extracellular] + pmet_HMR_0283_REV [cytosol] => AMP [cytosol] + eicosanoyl-CoA [cytosol] + PPi [cytosol] | several | - | ACSL3 | -
(reversible) (No3) | 0.0095785 prot_P33121 [extracellular] + pmet_HMR_0283_REV [cytosol] => AMP [cytosol] + eicosanoyl-CoA [cytosol] + PPi [cytosol] | several | - | ACSL1 | -
(reversible) (No4) | 0.0095785 prot_Q9ULC5 [extracellular] + pmet_HMR_0283_REV [cytosol] => AMP [cytosol] + eicosanoyl-CoA [cytosol] + PPi [cytosol] | several | - | ACSL5 | -
(No2) | 0.00023148 prot_O95573 [extracellular] + pmet_HMR_0283 [cytosol] => ATP [cytosol] + CoA [cytosol] + eicosanoate [cytosol] | several | - | ACSL3 | -
(No3) | 0.00023148 prot_P33121 [extracellular] + pmet_HMR_0283 [cytosol] => ATP [cytosol] + CoA [cytosol] + eicosanoate [cytosol] | several | - | ACSL1 | -
(No4) | 0.00023148 prot_Q9ULC5 [extracellular] + pmet_HMR_0283 [cytosol] => ATP [cytosol] + CoA [cytosol] + eicosanoate [cytosol] | several | - | ACSL5 | -
(arm) | (13Z)-eicosenoic acid + ATP + CoA => pmet_HMR_0289 | cytosol | - | ACSL4 or ACSL3 or ACSL1 or ACSL5 | -
(No1) | 0.0095785 prot_O60488 [extracellular] + pmet_HMR_0289 [cytosol] => (13Z)-eicosenoyl-CoA [cytosol] + AMP [cytosol] + PPi [cytosol] | several | - | ACSL4 | -
(reversible) (arm) | (13Z)-eicosenoyl-CoA + AMP + PPi => pmet_HMR_0289_REV | cytosol | - | ACSL4 or ACSL3 or ACSL1 or ACSL5 | -
(reversible) (No1) | 0.00023148 prot_O60488 [extracellular] + pmet_HMR_0289_REV [cytosol] => (13Z)-eicosenoic acid [cytosol] + ATP [cytosol] + CoA [cytosol] | several | - | ACSL4 | -
(reversible) (No2) | 0.00023148 prot_O95573 [extracellular] + pmet_HMR_0289_REV [cytosol] => (13Z)-eicosenoic acid [cytosol] + ATP [cytosol] + CoA [cytosol] | several | - | ACSL3 | -
(reversible) (No3) | 0.00023148 prot_P33121 [extracellular] + pmet_HMR_0289_REV [cytosol] => (13Z)-eicosenoic acid [cytosol] + ATP [cytosol] + CoA [cytosol] | several | - | ACSL1 | -
(reversible) (No4) | 0.00023148 prot_Q9ULC5 [extracellular] + pmet_HMR_0289_REV [cytosol] => (13Z)-eicosenoic acid [cytosol] + ATP [cytosol] + CoA [cytosol] | several | - | ACSL5 | -
(No2) | 0.0095785 prot_O95573 [extracellular] + pmet_HMR_0289 [cytosol] => (13Z)-eicosenoyl-CoA [cytosol] + AMP [cytosol] + PPi [cytosol] | several | - | ACSL3 | -
(No3) | 0.0095785 prot_P33121 [extracellular] + pmet_HMR_0289 [cytosol] => (13Z)-eicosenoyl-CoA [cytosol] + AMP [cytosol] + PPi [cytosol] | several | - | ACSL1 | -
(No4) | 0.0095785 prot_Q9ULC5 [extracellular] + pmet_HMR_0289 [cytosol] => (13Z)-eicosenoyl-CoA [cytosol] + AMP [cytosol] + PPi [cytosol] | several | - | ACSL5 | -
(arm) | (11Z)-eicosenoyl-CoA + AMP + PPi => pmet_HMR_0293 | cytosol | - | ACSL4 or ACSL3 or ACSL1 or ACSL5 | -
(No1) | 0.00023148 prot_O60488 [extracellular] + pmet_HMR_0293 [cytosol] => ATP [cytosol] + cis-gondoic acid [cytosol] + CoA [cytosol] | several | - | ACSL4 | -
(reversible) (arm) | ATP + cis-gondoic acid + CoA => pmet_HMR_0293_REV | cytosol | - | ACSL4 or ACSL3 or ACSL1 or ACSL5 | -
(reversible) (No1) | 0.0095785 prot_O60488 [extracellular] + pmet_HMR_0293_REV [cytosol] => (11Z)-eicosenoyl-CoA [cytosol] + AMP [cytosol] + PPi [cytosol] | several | - | ACSL4 | -
(reversible) (No2) | 0.0095785 prot_O95573 [extracellular] + pmet_HMR_0293_REV [cytosol] => (11Z)-eicosenoyl-CoA [cytosol] + AMP [cytosol] + PPi [cytosol] | several | - | ACSL3 | -
(reversible) (No3) | 0.0095785 prot_P33121 [extracellular] + pmet_HMR_0293_REV [cytosol] => (11Z)-eicosenoyl-CoA [cytosol] + AMP [cytosol] + PPi [cytosol] | several | - | ACSL1 | -
(reversible) (No4) | 0.0095785 prot_Q9ULC5 [extracellular] + pmet_HMR_0293_REV [cytosol] => (11Z)-eicosenoyl-CoA [cytosol] + AMP [cytosol] + PPi [cytosol] | several | - | ACSL5 | -
(No2) | 0.00023148 prot_O95573 [extracellular] + pmet_HMR_0293 [cytosol] => ATP [cytosol] + cis-gondoic acid [cytosol] + CoA [cytosol] | several | - | ACSL3 | -
(No3) | 0.00023148 prot_P33121 [extracellular] + pmet_HMR_0293 [cytosol] => ATP [cytosol] + cis-gondoic acid [cytosol] + CoA [cytosol] | several | - | ACSL1 | -
(No4) | 0.00023148 prot_Q9ULC5 [extracellular] + pmet_HMR_0293 [cytosol] => ATP [cytosol] + cis-gondoic acid [cytosol] + CoA [cytosol] | several | - | ACSL5 | -
(arm) | 9-eicosenoic acid + ATP + CoA => pmet_HMR_0297 | cytosol | - | ACSL4 or ACSL3 or ACSL1 or ACSL5 | -
(No1) | 0.0095785 prot_O60488 [extracellular] + pmet_HMR_0297 [cytosol] => 9-eicosenoyl-CoA [cytosol] + AMP [cytosol] + PPi [cytosol] | several | - | ACSL4 | -
(reversible) (arm) | 9-eicosenoyl-CoA + AMP + PPi => pmet_HMR_0297_REV | cytosol | - | ACSL4 or ACSL3 or ACSL1 or ACSL5 | -
(reversible) (No1) | 0.00023148 prot_O60488 [extracellular] + pmet_HMR_0297_REV [cytosol] => 9-eicosenoic acid [cytosol] + ATP [cytosol] + CoA [cytosol] | several | - | ACSL4 | -
(reversible) (No2) | 0.00023148 prot_O95573 [extracellular] + pmet_HMR_0297_REV [cytosol] => 9-eicosenoic acid [cytosol] + ATP [cytosol] + CoA [cytosol] | several | - | ACSL3 | -
(reversible) (No3) | 0.00023148 prot_P33121 [extracellular] + pmet_HMR_0297_REV [cytosol] => 9-eicosenoic acid [cytosol] + ATP [cytosol] + CoA [cytosol] | several | - | ACSL1 | -
(reversible) (No4) | 0.00023148 prot_Q9ULC5 [extracellular] + pmet_HMR_0297_REV [cytosol] => 9-eicosenoic acid [cytosol] + ATP [cytosol] + CoA [cytosol] | several | - | ACSL5 | -
(No2) | 0.0095785 prot_O95573 [extracellular] + pmet_HMR_0297 [cytosol] => 9-eicosenoyl-CoA [cytosol] + AMP [cytosol] + PPi [cytosol] | several | - | ACSL3 | -
(No3) | 0.0095785 prot_P33121 [extracellular] + pmet_HMR_0297 [cytosol] => 9-eicosenoyl-CoA [cytosol] + AMP [cytosol] + PPi [cytosol] | several | - | ACSL1 | -
(No4) | 0.0095785 prot_Q9ULC5 [extracellular] + pmet_HMR_0297 [cytosol] => 9-eicosenoyl-CoA [cytosol] + AMP [cytosol] + PPi [cytosol] | several | - | ACSL5 | -
(arm) | (8Z,11Z)-eicosadienoyl-CoA + AMP + PPi => pmet_HMR_0301 | cytosol | - | ACSL4 or ACSL3 or ACSL1 or ACSL5 | -
(No1) | 0.00023148 prot_O60488 [extracellular] + pmet_HMR_0301 [cytosol] => 8,11-eicosadienoic acid [cytosol] + ATP [cytosol] + CoA [cytosol] | several | - | ACSL4 | -
(reversible) (arm) | 8,11-eicosadienoic acid + ATP + CoA => pmet_HMR_0301_REV | cytosol | - | ACSL4 or ACSL3 or ACSL1 or ACSL5 | -
(reversible) (No1) | 0.0095785 prot_O60488 [extracellular] + pmet_HMR_0301_REV [cytosol] => (8Z,11Z)-eicosadienoyl-CoA [cytosol] + AMP [cytosol] + PPi [cytosol] | several | - | ACSL4 | -
(reversible) (No2) | 0.0095785 prot_O95573 [extracellular] + pmet_HMR_0301_REV [cytosol] => (8Z,11Z)-eicosadienoyl-CoA [cytosol] + AMP [cytosol] + PPi [cytosol] | several | - | ACSL3 | -
(reversible) (No3) | 0.0095785 prot_P33121 [extracellular] + pmet_HMR_0301_REV [cytosol] => (8Z,11Z)-eicosadienoyl-CoA [cytosol] + AMP [cytosol] + PPi [cytosol] | several | - | ACSL1 | -
(reversible) (No4) | 0.0095785 prot_Q9ULC5 [extracellular] + pmet_HMR_0301_REV [cytosol] => (8Z,11Z)-eicosadienoyl-CoA [cytosol] + AMP [cytosol] + PPi [cytosol] | several | - | ACSL5 | -
(No2) | 0.00023148 prot_O95573 [extracellular] + pmet_HMR_0301 [cytosol] => 8,11-eicosadienoic acid [cytosol] + ATP [cytosol] + CoA [cytosol] | several | - | ACSL3 | -
(No3) | 0.00023148 prot_P33121 [extracellular] + pmet_HMR_0301 [cytosol] => 8,11-eicosadienoic acid [cytosol] + ATP [cytosol] + CoA [cytosol] | several | - | ACSL1 | -
(No4) | 0.00023148 prot_Q9ULC5 [extracellular] + pmet_HMR_0301 [cytosol] => 8,11-eicosadienoic acid [cytosol] + ATP [cytosol] + CoA [cytosol] | several | - | ACSL5 | -
(arm) | (5Z,8Z,11Z)-eicosatrienoyl-CoA + AMP + H+ + PPi => pmet_HMR_0305 | cytosol | - | ACSL4 or ACSL3 or ACSL1 or ACSL5 | -
(No1) | 0.00023148 prot_O60488 [extracellular] + pmet_HMR_0305 [cytosol] => ATP [cytosol] + CoA [cytosol] + mead acid [cytosol] | several | - | ACSL4 | -
(reversible) (arm) | ATP + CoA + mead acid => pmet_HMR_0305_REV | cytosol | - | ACSL4 or ACSL3 or ACSL1 or ACSL5 | -
(reversible) (No1) | 0.0095785 prot_O60488 [extracellular] + pmet_HMR_0305_REV [cytosol] => (5Z,8Z,11Z)-eicosatrienoyl-CoA [cytosol] + AMP [cytosol] + H+ [cytosol] + PPi [cytosol] | several | - | ACSL4 | -
(reversible) (No2) | 0.0095785 prot_O95573 [extracellular] + pmet_HMR_0305_REV [cytosol] => (5Z,8Z,11Z)-eicosatrienoyl-CoA [cytosol] + AMP [cytosol] + H+ [cytosol] + PPi [cytosol] | several | - | ACSL3 | -
(reversible) (No3) | 0.0095785 prot_P33121 [extracellular] + pmet_HMR_0305_REV [cytosol] => (5Z,8Z,11Z)-eicosatrienoyl-CoA [cytosol] + AMP [cytosol] + H+ [cytosol] + PPi [cytosol] | several | - | ACSL1 | -
(reversible) (No4) | 0.0095785 prot_Q9ULC5 [extracellular] + pmet_HMR_0305_REV [cytosol] => (5Z,8Z,11Z)-eicosatrienoyl-CoA [cytosol] + AMP [cytosol] + H+ [cytosol] + PPi [cytosol] | several | - | ACSL5 | -
(No2) | 0.00023148 prot_O95573 [extracellular] + pmet_HMR_0305 [cytosol] => ATP [cytosol] + CoA [cytosol] + mead acid [cytosol] | several | - | ACSL3 | -
(No3) | 0.00023148 prot_P33121 [extracellular] + pmet_HMR_0305 [cytosol] => ATP [cytosol] + CoA [cytosol] + mead acid [cytosol] | several | - | ACSL1 | -
(No4) | 0.00023148 prot_Q9ULC5 [extracellular] + pmet_HMR_0305 [cytosol] => ATP [cytosol] + CoA [cytosol] + mead acid [cytosol] | several | - | ACSL5 | -
(arm) | AMP + heneicosanoyl-CoA + PPi => pmet_HMR_0309 | cytosol | - | ACSL4 or ACSL3 or ACSL1 or ACSL5 | -
(No1) | 0.00023148 prot_O60488 [extracellular] + pmet_HMR_0309 [cytosol] => ATP [cytosol] + CoA [cytosol] + henicosanoic acid [cytosol] | several | - | ACSL4 | -
(reversible) (arm) | ATP + CoA + henicosanoic acid => pmet_HMR_0309_REV | cytosol | - | ACSL4 or ACSL3 or ACSL1 or ACSL5 | -
(reversible) (No1) | 0.0095785 prot_O60488 [extracellular] + pmet_HMR_0309_REV [cytosol] => AMP [cytosol] + heneicosanoyl-CoA [cytosol] + PPi [cytosol] | several | - | ACSL4 | -
(reversible) (No2) | 0.0095785 prot_O95573 [extracellular] + pmet_HMR_0309_REV [cytosol] => AMP [cytosol] + heneicosanoyl-CoA [cytosol] + PPi [cytosol] | several | - | ACSL3 | -
(reversible) (No3) | 0.0095785 prot_P33121 [extracellular] + pmet_HMR_0309_REV [cytosol] => AMP [cytosol] + heneicosanoyl-CoA [cytosol] + PPi [cytosol] | several | - | ACSL1 | -
(reversible) (No4) | 0.0095785 prot_Q9ULC5 [extracellular] + pmet_HMR_0309_REV [cytosol] => AMP [cytosol] + heneicosanoyl-CoA [cytosol] + PPi [cytosol] | several | - | ACSL5 | -
(No2) | 0.00023148 prot_O95573 [extracellular] + pmet_HMR_0309 [cytosol] => ATP [cytosol] + CoA [cytosol] + henicosanoic acid [cytosol] | several | - | ACSL3 | -
(No3) | 0.00023148 prot_P33121 [extracellular] + pmet_HMR_0309 [cytosol] => ATP [cytosol] + CoA [cytosol] + henicosanoic acid [cytosol] | several | - | ACSL1 | -
(No4) | 0.00023148 prot_Q9ULC5 [extracellular] + pmet_HMR_0309 [cytosol] => ATP [cytosol] + CoA [cytosol] + henicosanoic acid [cytosol] | several | - | ACSL5 | -
(arm) | AMP + docosanoyl-CoA + PPi => pmet_HMR_0313 | cytosol | - | ACSL4 or ACSL3 or ACSL1 or ACSL5 | -
(No1) | 0.00023148 prot_O60488 [extracellular] + pmet_HMR_0313 [cytosol] => ATP [cytosol] + behenic acid [cytosol] + CoA [cytosol] | several | - | ACSL4 | -
(reversible) (arm) | ATP + behenic acid + CoA => pmet_HMR_0313_REV | cytosol | - | ACSL4 or ACSL3 or ACSL1 or ACSL5 | -
(reversible) (No1) | 0.0095785 prot_O60488 [extracellular] + pmet_HMR_0313_REV [cytosol] => AMP [cytosol] + docosanoyl-CoA [cytosol] + PPi [cytosol] | several | - | ACSL4 | -
(reversible) (No2) | 0.0095785 prot_O95573 [extracellular] + pmet_HMR_0313_REV [cytosol] => AMP [cytosol] + docosanoyl-CoA [cytosol] + PPi [cytosol] | several | - | ACSL3 | -
(reversible) (No3) | 0.0095785 prot_P33121 [extracellular] + pmet_HMR_0313_REV [cytosol] => AMP [cytosol] + docosanoyl-CoA [cytosol] + PPi [cytosol] | several | - | ACSL1 | -
(reversible) (No4) | 0.0095785 prot_Q9ULC5 [extracellular] + pmet_HMR_0313_REV [cytosol] => AMP [cytosol] + docosanoyl-CoA [cytosol] + PPi [cytosol] | several | - | ACSL5 | -
(No2) | 0.00023148 prot_O95573 [extracellular] + pmet_HMR_0313 [cytosol] => ATP [cytosol] + behenic acid [cytosol] + CoA [cytosol] | several | - | ACSL3 | -
(No3) | 0.00023148 prot_P33121 [extracellular] + pmet_HMR_0313 [cytosol] => ATP [cytosol] + behenic acid [cytosol] + CoA [cytosol] | several | - | ACSL1 | -
(No4) | 0.00023148 prot_Q9ULC5 [extracellular] + pmet_HMR_0313 [cytosol] => ATP [cytosol] + behenic acid [cytosol] + CoA [cytosol] | several | - | ACSL5 | -
(arm) | (13Z)-docosenoyl-CoA + AMP + PPi => pmet_HMR_0319 | cytosol | - | ACSL4 or ACSL3 or ACSL1 or ACSL5 | -
(No1) | 0.00023148 prot_O60488 [extracellular] + pmet_HMR_0319 [cytosol] => ATP [cytosol] + cis-erucic acid [cytosol] + CoA [cytosol] | several | - | ACSL4 | -
(reversible) (arm) | ATP + cis-erucic acid + CoA => pmet_HMR_0319_REV | cytosol | - | ACSL4 or ACSL3 or ACSL1 or ACSL5 | -
(reversible) (No1) | 0.0095785 prot_O60488 [extracellular] + pmet_HMR_0319_REV [cytosol] => (13Z)-docosenoyl-CoA [cytosol] + AMP [cytosol] + PPi [cytosol] | several | - | ACSL4 | -
(reversible) (No2) | 0.0095785 prot_O95573 [extracellular] + pmet_HMR_0319_REV [cytosol] => (13Z)-docosenoyl-CoA [cytosol] + AMP [cytosol] + PPi [cytosol] | several | - | ACSL3 | -
(reversible) (No3) | 0.0095785 prot_P33121 [extracellular] + pmet_HMR_0319_REV [cytosol] => (13Z)-docosenoyl-CoA [cytosol] + AMP [cytosol] + PPi [cytosol] | several | - | ACSL1 | -
(reversible) (No4) | 0.0095785 prot_Q9ULC5 [extracellular] + pmet_HMR_0319_REV [cytosol] => (13Z)-docosenoyl-CoA [cytosol] + AMP [cytosol] + PPi [cytosol] | several | - | ACSL5 | -
(No2) | 0.00023148 prot_O95573 [extracellular] + pmet_HMR_0319 [cytosol] => ATP [cytosol] + cis-erucic acid [cytosol] + CoA [cytosol] | several | - | ACSL3 | -
(No3) | 0.00023148 prot_P33121 [extracellular] + pmet_HMR_0319 [cytosol] => ATP [cytosol] + cis-erucic acid [cytosol] + CoA [cytosol] | several | - | ACSL1 | -
(No4) | 0.00023148 prot_Q9ULC5 [extracellular] + pmet_HMR_0319 [cytosol] => ATP [cytosol] + cis-erucic acid [cytosol] + CoA [cytosol] | several | - | ACSL5 | -
(arm) | (11Z)-docosenoyl-CoA + AMP + PPi => pmet_HMR_0323 | cytosol | - | ACSL4 or ACSL3 or ACSL1 or ACSL5 | -
(No1) | 0.00023148 prot_O60488 [extracellular] + pmet_HMR_0323 [cytosol] => ATP [cytosol] + cis-cetoleic acid [cytosol] + CoA [cytosol] | several | - | ACSL4 | -
(reversible) (arm) | ATP + cis-cetoleic acid + CoA => pmet_HMR_0323_REV | cytosol | - | ACSL4 or ACSL3 or ACSL1 or ACSL5 | -
(reversible) (No1) | 0.0095785 prot_O60488 [extracellular] + pmet_HMR_0323_REV [cytosol] => (11Z)-docosenoyl-CoA [cytosol] + AMP [cytosol] + PPi [cytosol] | several | - | ACSL4 | -
(reversible) (No2) | 0.0095785 prot_O95573 [extracellular] + pmet_HMR_0323_REV [cytosol] => (11Z)-docosenoyl-CoA [cytosol] + AMP [cytosol] + PPi [cytosol] | several | - | ACSL3 | -
(reversible) (No3) | 0.0095785 prot_P33121 [extracellular] + pmet_HMR_0323_REV [cytosol] => (11Z)-docosenoyl-CoA [cytosol] + AMP [cytosol] + PPi [cytosol] | several | - | ACSL1 | -
(reversible) (No4) | 0.0095785 prot_Q9ULC5 [extracellular] + pmet_HMR_0323_REV [cytosol] => (11Z)-docosenoyl-CoA [cytosol] + AMP [cytosol] + PPi [cytosol] | several | - | ACSL5 | -
(No2) | 0.00023148 prot_O95573 [extracellular] + pmet_HMR_0323 [cytosol] => ATP [cytosol] + cis-cetoleic acid [cytosol] + CoA [cytosol] | several | - | ACSL3 | -
(No3) | 0.00023148 prot_P33121 [extracellular] + pmet_HMR_0323 [cytosol] => ATP [cytosol] + cis-cetoleic acid [cytosol] + CoA [cytosol] | several | - | ACSL1 | -
(No4) | 0.00023148 prot_Q9ULC5 [extracellular] + pmet_HMR_0323 [cytosol] => ATP [cytosol] + cis-cetoleic acid [cytosol] + CoA [cytosol] | several | - | ACSL5 | -
(arm) | AMP + PPi + tricosanoyl-CoA => pmet_HMR_0327 | cytosol | - | ACSL4 or ACSL3 or ACSL1 or ACSL5 | -
(No1) | 0.00023148 prot_O60488 [extracellular] + pmet_HMR_0327 [cytosol] => ATP [cytosol] + CoA [cytosol] + tricosanoic acid [cytosol] | several | - | ACSL4 | -
(reversible) (arm) | ATP + CoA + tricosanoic acid => pmet_HMR_0327_REV | cytosol | - | ACSL4 or ACSL3 or ACSL1 or ACSL5 | -
(reversible) (No1) | 0.0095785 prot_O60488 [extracellular] + pmet_HMR_0327_REV [cytosol] => AMP [cytosol] + PPi [cytosol] + tricosanoyl-CoA [cytosol] | several | - | ACSL4 | -
(reversible) (No2) | 0.0095785 prot_O95573 [extracellular] + pmet_HMR_0327_REV [cytosol] => AMP [cytosol] + PPi [cytosol] + tricosanoyl-CoA [cytosol] | several | - | ACSL3 | -
(reversible) (No3) | 0.0095785 prot_P33121 [extracellular] + pmet_HMR_0327_REV [cytosol] => AMP [cytosol] + PPi [cytosol] + tricosanoyl-CoA [cytosol] | several | - | ACSL1 | -
(reversible) (No4) | 0.0095785 prot_Q9ULC5 [extracellular] + pmet_HMR_0327_REV [cytosol] => AMP [cytosol] + PPi [cytosol] + tricosanoyl-CoA [cytosol] | several | - | ACSL5 | -
(No2) | 0.00023148 prot_O95573 [extracellular] + pmet_HMR_0327 [cytosol] => ATP [cytosol] + CoA [cytosol] + tricosanoic acid [cytosol] | several | - | ACSL3 | -
(No3) | 0.00023148 prot_P33121 [extracellular] + pmet_HMR_0327 [cytosol] => ATP [cytosol] + CoA [cytosol] + tricosanoic acid [cytosol] | several | - | ACSL1 | -
(No4) | 0.00023148 prot_Q9ULC5 [extracellular] + pmet_HMR_0327 [cytosol] => ATP [cytosol] + CoA [cytosol] + tricosanoic acid [cytosol] | several | - | ACSL5 | -
(arm) | AMP + PPi + tetracosanoyl-CoA => pmet_HMR_0331 | cytosol | - | ACSL4 or ACSL3 or ACSL1 or ACSL5 | -
(No1) | 0.00023148 prot_O60488 [extracellular] + pmet_HMR_0331 [cytosol] => ATP [cytosol] + CoA [cytosol] + lignocerate [cytosol] | several | - | ACSL4 | -
(reversible) (arm) | ATP + CoA + lignocerate => pmet_HMR_0331_REV | cytosol | - | ACSL4 or ACSL3 or ACSL1 or ACSL5 | -
(reversible) (No1) | 0.0095785 prot_O60488 [extracellular] + pmet_HMR_0331_REV [cytosol] => AMP [cytosol] + PPi [cytosol] + tetracosanoyl-CoA [cytosol] | several | - | ACSL4 | -
(reversible) (No2) | 0.0095785 prot_O95573 [extracellular] + pmet_HMR_0331_REV [cytosol] => AMP [cytosol] + PPi [cytosol] + tetracosanoyl-CoA [cytosol] | several | - | ACSL3 | -
(reversible) (No3) | 0.0095785 prot_P33121 [extracellular] + pmet_HMR_0331_REV [cytosol] => AMP [cytosol] + PPi [cytosol] + tetracosanoyl-CoA [cytosol] | several | - | ACSL1 | -
(reversible) (No4) | 0.0095785 prot_Q9ULC5 [extracellular] + pmet_HMR_0331_REV [cytosol] => AMP [cytosol] + PPi [cytosol] + tetracosanoyl-CoA [cytosol] | several | - | ACSL5 | -
(No2) | 0.00023148 prot_O95573 [extracellular] + pmet_HMR_0331 [cytosol] => ATP [cytosol] + CoA [cytosol] + lignocerate [cytosol] | several | - | ACSL3 | -
(No3) | 0.00023148 prot_P33121 [extracellular] + pmet_HMR_0331 [cytosol] => ATP [cytosol] + CoA [cytosol] + lignocerate [cytosol] | several | - | ACSL1 | -
(No4) | 0.00023148 prot_Q9ULC5 [extracellular] + pmet_HMR_0331 [cytosol] => ATP [cytosol] + CoA [cytosol] + lignocerate [cytosol] | several | - | ACSL5 | -
(arm) | (15Z)-tetracosenoyl-CoA + AMP + PPi => pmet_HMR_0337 | cytosol | - | ACSL4 or ACSL3 or ACSL1 or ACSL5 | -
(No1) | 0.00023148 prot_O60488 [extracellular] + pmet_HMR_0337 [cytosol] => ATP [cytosol] + CoA [cytosol] + nervonic acid [cytosol] | several | - | ACSL4 | -
(reversible) (arm) | ATP + CoA + nervonic acid => pmet_HMR_0337_REV | cytosol | - | ACSL4 or ACSL3 or ACSL1 or ACSL5 | -
(reversible) (No1) | 0.0095785 prot_O60488 [extracellular] + pmet_HMR_0337_REV [cytosol] => (15Z)-tetracosenoyl-CoA [cytosol] + AMP [cytosol] + PPi [cytosol] | several | - | ACSL4 | -
(reversible) (No2) | 0.0095785 prot_O95573 [extracellular] + pmet_HMR_0337_REV [cytosol] => (15Z)-tetracosenoyl-CoA [cytosol] + AMP [cytosol] + PPi [cytosol] | several | - | ACSL3 | -
(reversible) (No3) | 0.0095785 prot_P33121 [extracellular] + pmet_HMR_0337_REV [cytosol] => (15Z)-tetracosenoyl-CoA [cytosol] + AMP [cytosol] + PPi [cytosol] | several | - | ACSL1 | -
(reversible) (No4) | 0.0095785 prot_Q9ULC5 [extracellular] + pmet_HMR_0337_REV [cytosol] => (15Z)-tetracosenoyl-CoA [cytosol] + AMP [cytosol] + PPi [cytosol] | several | - | ACSL5 | -
(No2) | 0.00023148 prot_O95573 [extracellular] + pmet_HMR_0337 [cytosol] => ATP [cytosol] + CoA [cytosol] + nervonic acid [cytosol] | several | - | ACSL3 | -
(No3) | 0.00023148 prot_P33121 [extracellular] + pmet_HMR_0337 [cytosol] => ATP [cytosol] + CoA [cytosol] + nervonic acid [cytosol] | several | - | ACSL1 | -
(No4) | 0.00023148 prot_Q9ULC5 [extracellular] + pmet_HMR_0337 [cytosol] => ATP [cytosol] + CoA [cytosol] + nervonic acid [cytosol] | several | - | ACSL5 | -
(arm) | AMP + hexacosanoyl-CoA + PPi => pmet_HMR_0341 | cytosol | - | ACSL4 or ACSL3 or ACSL1 or ACSL5 | -
(No1) | 0.00023148 prot_O60488 [extracellular] + pmet_HMR_0341 [cytosol] => ATP [cytosol] + cerotic acid [cytosol] + CoA [cytosol] | several | - | ACSL4 | -
(reversible) (arm) | ATP + cerotic acid + CoA => pmet_HMR_0341_REV | cytosol | - | ACSL4 or ACSL3 or ACSL1 or ACSL5 | -
(reversible) (No1) | 0.0095785 prot_O60488 [extracellular] + pmet_HMR_0341_REV [cytosol] => AMP [cytosol] + hexacosanoyl-CoA [cytosol] + PPi [cytosol] | several | - | ACSL4 | -
(reversible) (No2) | 0.0095785 prot_O95573 [extracellular] + pmet_HMR_0341_REV [cytosol] => AMP [cytosol] + hexacosanoyl-CoA [cytosol] + PPi [cytosol] | several | - | ACSL3 | -
(reversible) (No3) | 0.0095785 prot_P33121 [extracellular] + pmet_HMR_0341_REV [cytosol] => AMP [cytosol] + hexacosanoyl-CoA [cytosol] + PPi [cytosol] | several | - | ACSL1 | -
(reversible) (No4) | 0.0095785 prot_Q9ULC5 [extracellular] + pmet_HMR_0341_REV [cytosol] => AMP [cytosol] + hexacosanoyl-CoA [cytosol] + PPi [cytosol] | several | - | ACSL5 | -
(No2) | 0.00023148 prot_O95573 [extracellular] + pmet_HMR_0341 [cytosol] => ATP [cytosol] + cerotic acid [cytosol] + CoA [cytosol] | several | - | ACSL3 | -
(No3) | 0.00023148 prot_P33121 [extracellular] + pmet_HMR_0341 [cytosol] => ATP [cytosol] + cerotic acid [cytosol] + CoA [cytosol] | several | - | ACSL1 | -
(No4) | 0.00023148 prot_Q9ULC5 [extracellular] + pmet_HMR_0341 [cytosol] => ATP [cytosol] + cerotic acid [cytosol] + CoA [cytosol] | several | - | ACSL5 | -
(arm) | AMP + hexacosenoyl-CoA + PPi => pmet_HMR_0345 | cytosol | - | ACSL4 or ACSL3 or ACSL1 or ACSL5 | -
(No1) | 0.00023148 prot_O60488 [extracellular] + pmet_HMR_0345 [cytosol] => ATP [cytosol] + CoA [cytosol] + ximenic acid [cytosol] | several | - | ACSL4 | -
(reversible) (arm) | ATP + CoA + ximenic acid => pmet_HMR_0345_REV | cytosol | - | ACSL4 or ACSL3 or ACSL1 or ACSL5 | -
(reversible) (No1) | 0.0095785 prot_O60488 [extracellular] + pmet_HMR_0345_REV [cytosol] => AMP [cytosol] + hexacosenoyl-CoA [cytosol] + PPi [cytosol] | several | - | ACSL4 | -
(reversible) (No2) | 0.0095785 prot_O95573 [extracellular] + pmet_HMR_0345_REV [cytosol] => AMP [cytosol] + hexacosenoyl-CoA [cytosol] + PPi [cytosol] | several | - | ACSL3 | -
(reversible) (No3) | 0.0095785 prot_P33121 [extracellular] + pmet_HMR_0345_REV [cytosol] => AMP [cytosol] + hexacosenoyl-CoA [cytosol] + PPi [cytosol] | several | - | ACSL1 | -
(reversible) (No4) | 0.0095785 prot_Q9ULC5 [extracellular] + pmet_HMR_0345_REV [cytosol] => AMP [cytosol] + hexacosenoyl-CoA [cytosol] + PPi [cytosol] | several | - | ACSL5 | -
(No2) | 0.00023148 prot_O95573 [extracellular] + pmet_HMR_0345 [cytosol] => ATP [cytosol] + CoA [cytosol] + ximenic acid [cytosol] | several | - | ACSL3 | -
(No3) | 0.00023148 prot_P33121 [extracellular] + pmet_HMR_0345 [cytosol] => ATP [cytosol] + CoA [cytosol] + ximenic acid [cytosol] | several | - | ACSL1 | -
(No4) | 0.00023148 prot_Q9ULC5 [extracellular] + pmet_HMR_0345 [cytosol] => ATP [cytosol] + CoA [cytosol] + ximenic acid [cytosol] | several | - | ACSL5 | -
(arm) | AMP + linolenoyl-CoA + PPi => pmet_HMR_0349 | cytosol | - | ACSL4 or ACSL3 or ACSL1 or ACSL5 | -
(No1) | 0.00023148 prot_O60488 [extracellular] + pmet_HMR_0349 [cytosol] => ATP [cytosol] + CoA [cytosol] + linolenate [cytosol] | several | - | ACSL4 | -
(reversible) (arm) | ATP + CoA + linolenate => pmet_HMR_0349_REV | cytosol | - | ACSL4 or ACSL3 or ACSL1 or ACSL5 | -
(reversible) (No1) | 0.0095785 prot_O60488 [extracellular] + pmet_HMR_0349_REV [cytosol] => AMP [cytosol] + linolenoyl-CoA [cytosol] + PPi [cytosol] | several | - | ACSL4 | -
(reversible) (No2) | 0.0095785 prot_O95573 [extracellular] + pmet_HMR_0349_REV [cytosol] => AMP [cytosol] + linolenoyl-CoA [cytosol] + PPi [cytosol] | several | - | ACSL3 | -
(reversible) (No3) | 0.0095785 prot_P33121 [extracellular] + pmet_HMR_0349_REV [cytosol] => AMP [cytosol] + linolenoyl-CoA [cytosol] + PPi [cytosol] | several | - | ACSL1 | -
(reversible) (No4) | 0.0095785 prot_Q9ULC5 [extracellular] + pmet_HMR_0349_REV [cytosol] => AMP [cytosol] + linolenoyl-CoA [cytosol] + PPi [cytosol] | several | - | ACSL5 | -
(No2) | 0.00023148 prot_O95573 [extracellular] + pmet_HMR_0349 [cytosol] => ATP [cytosol] + CoA [cytosol] + linolenate [cytosol] | several | - | ACSL3 | -
(No3) | 0.00023148 prot_P33121 [extracellular] + pmet_HMR_0349 [cytosol] => ATP [cytosol] + CoA [cytosol] + linolenate [cytosol] | several | - | ACSL1 | -
(No4) | 0.00023148 prot_Q9ULC5 [extracellular] + pmet_HMR_0349 [cytosol] => ATP [cytosol] + CoA [cytosol] + linolenate [cytosol] | several | - | ACSL5 | -
(arm) | (6Z,9Z,12Z,15Z)-octadecatetraenoyl-CoA + AMP + PPi => pmet_HMR_0353 | cytosol | - | ACSL4 or ACSL3 or ACSL1 or ACSL5 | -
(No1) | 0.00023148 prot_O60488 [extracellular] + pmet_HMR_0353 [cytosol] => ATP [cytosol] + CoA [cytosol] + stearidonic acid [cytosol] | several | - | ACSL4 | -
(reversible) (arm) | ATP + CoA + stearidonic acid => pmet_HMR_0353_REV | cytosol | - | ACSL4 or ACSL3 or ACSL1 or ACSL5 | -
(reversible) (No1) | 0.0095785 prot_O60488 [extracellular] + pmet_HMR_0353_REV [cytosol] => (6Z,9Z,12Z,15Z)-octadecatetraenoyl-CoA [cytosol] + AMP [cytosol] + PPi [cytosol] | several | - | ACSL4 | -
(reversible) (No2) | 0.0095785 prot_O95573 [extracellular] + pmet_HMR_0353_REV [cytosol] => (6Z,9Z,12Z,15Z)-octadecatetraenoyl-CoA [cytosol] + AMP [cytosol] + PPi [cytosol] | several | - | ACSL3 | -
(reversible) (No3) | 0.0095785 prot_P33121 [extracellular] + pmet_HMR_0353_REV [cytosol] => (6Z,9Z,12Z,15Z)-octadecatetraenoyl-CoA [cytosol] + AMP [cytosol] + PPi [cytosol] | several | - | ACSL1 | -
(reversible) (No4) | 0.0095785 prot_Q9ULC5 [extracellular] + pmet_HMR_0353_REV [cytosol] => (6Z,9Z,12Z,15Z)-octadecatetraenoyl-CoA [cytosol] + AMP [cytosol] + PPi [cytosol] | several | - | ACSL5 | -
(No2) | 0.00023148 prot_O95573 [extracellular] + pmet_HMR_0353 [cytosol] => ATP [cytosol] + CoA [cytosol] + stearidonic acid [cytosol] | several | - | ACSL3 | -
(No3) | 0.00023148 prot_P33121 [extracellular] + pmet_HMR_0353 [cytosol] => ATP [cytosol] + CoA [cytosol] + stearidonic acid [cytosol] | several | - | ACSL1 | -
(No4) | 0.00023148 prot_Q9ULC5 [extracellular] + pmet_HMR_0353 [cytosol] => ATP [cytosol] + CoA [cytosol] + stearidonic acid [cytosol] | several | - | ACSL5 | -
(arm) | (8Z,11Z,14Z,17Z)-eicosatetraenoyl-CoA + AMP + PPi => pmet_HMR_0357 | cytosol | - | ACSL4 or ACSL3 or ACSL1 or ACSL5 | -
(No1) | 0.00023148 prot_O60488 [extracellular] + pmet_HMR_0357 [cytosol] => ATP [cytosol] + CoA [cytosol] + omega-3-arachidonic acid [cytosol] | several | - | ACSL4 | -
(reversible) (arm) | ATP + CoA + omega-3-arachidonic acid => pmet_HMR_0357_REV | cytosol | - | ACSL4 or ACSL3 or ACSL1 or ACSL5 | -
(reversible) (No1) | 0.0095785 prot_O60488 [extracellular] + pmet_HMR_0357_REV [cytosol] => (8Z,11Z,14Z,17Z)-eicosatetraenoyl-CoA [cytosol] + AMP [cytosol] + PPi [cytosol] | several | - | ACSL4 | -
(reversible) (No2) | 0.0095785 prot_O95573 [extracellular] + pmet_HMR_0357_REV [cytosol] => (8Z,11Z,14Z,17Z)-eicosatetraenoyl-CoA [cytosol] + AMP [cytosol] + PPi [cytosol] | several | - | ACSL3 | -
(reversible) (No3) | 0.0095785 prot_P33121 [extracellular] + pmet_HMR_0357_REV [cytosol] => (8Z,11Z,14Z,17Z)-eicosatetraenoyl-CoA [cytosol] + AMP [cytosol] + PPi [cytosol] | several | - | ACSL1 | -
(reversible) (No4) | 0.0095785 prot_Q9ULC5 [extracellular] + pmet_HMR_0357_REV [cytosol] => (8Z,11Z,14Z,17Z)-eicosatetraenoyl-CoA [cytosol] + AMP [cytosol] + PPi [cytosol] | several | - | ACSL5 | -
(No2) | 0.00023148 prot_O95573 [extracellular] + pmet_HMR_0357 [cytosol] => ATP [cytosol] + CoA [cytosol] + omega-3-arachidonic acid [cytosol] | several | - | ACSL3 | -
(No3) | 0.00023148 prot_P33121 [extracellular] + pmet_HMR_0357 [cytosol] => ATP [cytosol] + CoA [cytosol] + omega-3-arachidonic acid [cytosol] | several | - | ACSL1 | -
(No4) | 0.00023148 prot_Q9ULC5 [extracellular] + pmet_HMR_0357 [cytosol] => ATP [cytosol] + CoA [cytosol] + omega-3-arachidonic acid [cytosol] | several | - | ACSL5 | -
(arm) | (5Z,8Z,11Z,14Z,17Z)-eicosapentaenoyl-CoA + AMP + PPi => pmet_HMR_0361 | cytosol | - | ACSL4 or ACSL3 or ACSL1 or ACSL5 | -
(No1) | 0.00023148 prot_O60488 [extracellular] + pmet_HMR_0361 [cytosol] => ATP [cytosol] + CoA [cytosol] + EPA [cytosol] | several | - | ACSL4 | -
(reversible) (arm) | ATP + CoA + EPA => pmet_HMR_0361_REV | cytosol | - | ACSL4 or ACSL3 or ACSL1 or ACSL5 | -
(reversible) (No1) | 0.0095785 prot_O60488 [extracellular] + pmet_HMR_0361_REV [cytosol] => (5Z,8Z,11Z,14Z,17Z)-eicosapentaenoyl-CoA [cytosol] + AMP [cytosol] + PPi [cytosol] | several | - | ACSL4 | -
(reversible) (No2) | 0.0095785 prot_O95573 [extracellular] + pmet_HMR_0361_REV [cytosol] => (5Z,8Z,11Z,14Z,17Z)-eicosapentaenoyl-CoA [cytosol] + AMP [cytosol] + PPi [cytosol] | several | - | ACSL3 | -
(reversible) (No3) | 0.0095785 prot_P33121 [extracellular] + pmet_HMR_0361_REV [cytosol] => (5Z,8Z,11Z,14Z,17Z)-eicosapentaenoyl-CoA [cytosol] + AMP [cytosol] + PPi [cytosol] | several | - | ACSL1 | -